# Lipoic acid metabolism - Rickettsia rickettsii Hino
KEGG pathway rrn00785
Organism: Rickettsia rickettsii Hino (Prokaryotes > Bacteria > Alphaproteobacteria > Rickettsia)
Genes are placed on KEGG's reference pathway by orthology. The organism may not use every step.
Class: Metabolism > Metabolism of cofactors and vitamins

Pyruvate oxidation, pyruvate => acetyl-CoA (module M00307, complete in this genome)
Step 1: Pyruvate + Thiamin diphosphate => 2-(alpha-Hydroxyethyl)thiamine diphosphate. Pyruvate + Thiamin diphosphate <=> 2-(alpha-Hydroxyethyl)thiamine diphosphate + CO2 (R00014, EC 1.2.4.1). Catalysed by pyruvate dehydrogenase E1 component subunit alpha: RPJ_01950; pyruvate dehydrogenase E1 component subunit beta: RPJ_01955.
Step 2: 2-(alpha-Hydroxyethyl)thiamine diphosphate + Enzyme N6-(lipoyl)lysine <=> [Dihydrolipoyllysine-residue acetyltransferase] S-acetyldihydrolipoyllysine + Thiamin diphosphate (R03270, EC 1.2.4.1). Catalysed by pyruvate dehydrogenase E1 component subunit alpha: RPJ_01950; pyruvate dehydrogenase E1 component subunit beta: RPJ_01955.
Step 3: [Dihydrolipoyllysine-residue acetyltransferase] S-acetyldihydrolipoyllysine => Acetyl-CoA + Enzyme N6-(dihydrolipoyl)lysine. Acetyl-CoA + Enzyme N6-(dihydrolipoyl)lysine <=> CoA + [Dihydrolipoyllysine-residue acetyltransferase] S-acetyldihydrolipoyllysine (R02569, EC 2.3.1.12). Catalysed by pyruvate dehydrogenase E2 component (dihydrolipoyllysine-residue acetyltransferase): RPJ_03875.
* Alternative to steps 1-3: Pyruvate => Acetyl-CoA. Pyruvate + CoA + NAD+ <=> Acetyl-CoA + CO2 + NADH + H+ (R00209, EC 1.2.1.104). Catalysed by pyruvate dehydrogenase E1 component subunit alpha: RPJ_01950; pyruvate dehydrogenase E1 component subunit beta: RPJ_01955; dihydrolipoyl dehydrogenase: RPJ_04280, RPJ_06775; pyruvate dehydrogenase E2 component (dihydrolipoyllysine-residue acetyltransferase): RPJ_03875.
Step 4: Enzyme N6-(dihydrolipoyl)lysine <=> Enzyme N6-(lipoyl)lysine. Enzyme N6-(dihydrolipoyl)lysine + NAD+ <=> Enzyme N6-(lipoyl)lysine + NADH + H+ (R07618, EC 1.8.1.4). Catalysed by dihydrolipoyl dehydrogenase: RPJ_04280, RPJ_06775.

Lipoic acid biosynthesis, plants and bacteria, octanoyl-ACP => dihydrolipoyl-E2/H (module M00881, complete in this genome)
Step 1: Octanoyl-[acp] => [Lipoyl-carrier protein E2]-N6-octanoyl-L-lysine. Octanoyl-[acp] + Lipoyl-carrier protein E2 <=> [Lipoyl-carrier protein E2]-N6-octanoyl-L-lysine + Acyl-carrier protein (R12427, EC 2.3.1.181). Catalysed by lipoyl(octanoyl) transferase: RPJ_07465.
Step 2: [Lipoyl-carrier protein E2]-N6-octanoyl-L-lysine => Enzyme N6-(dihydrolipoyl)lysine. [Lipoyl-carrier protein E2]-N6-octanoyl-L-lysine + [Fe-S] cluster scaffold protein carrying a [4Fe-4S]2+ cluster + 2 S-Adenosyl-L-methionine + 2 Reduced [2Fe-2S] ferredoxin + 8 H+ <=> Enzyme N6-(dihydrolipoyl)lysine + [Fe-S] cluster scaffold protein + 2 Hydrogen sulfide + 4 Fe2+ + 2 L-Methionine + 2 5'-Deoxyadenosine + 2 Oxidized [2Fe-2S] ferredoxin (R12423, EC 2.8.1.8). Catalysed by lipoyl synthase: RPJ_06305.
Step 3: From the substrate of step 1: Octanoyl-[acp] => [Glycine cleavage system H]-N6-octanoyl-L-lysine. Octanoyl-[acp] + Glycine cleavage system H <=> [Glycine cleavage system H]-N6-octanoyl-L-lysine + Acyl-carrier protein (R12428, EC 2.3.1.181). Catalysed by lipoyl(octanoyl) transferase: RPJ_07465.
Step 4: [Glycine cleavage system H]-N6-octanoyl-L-lysine => Dihydrolipoylprotein. [Glycine cleavage system H]-N6-octanoyl-L-lysine + [Fe-S] cluster scaffold protein carrying a [4Fe-4S]2+ cluster + 2 S-Adenosyl-L-methionine + 2 Reduced [2Fe-2S] ferredoxin + 8 H+ <=> Dihydrolipoylprotein + [Fe-S] cluster scaffold protein + 2 Hydrogen sulfide + 4 Fe2+ + 2 L-Methionine + 2 5'-Deoxyadenosine + 2 Oxidized [2Fe-2S] ferredoxin (R12424, EC 2.8.1.8). Catalysed by lipoyl synthase: RPJ_06305.

Further reactions
* Dihydrolipoylprotein <=> Lipoylprotein. Dihydrolipoylprotein + NAD+ <=> Lipoylprotein + NADH + H+ (R03815, EC 1.8.1.4). Catalysed by dihydrolipoyl dehydrogenase: RPJ_04280, RPJ_06775.
* 2-Oxoglutarate + Thiamin diphosphate => 3-Carboxy-1-hydroxypropyl-ThPP. 2-Oxoglutarate + Thiamin diphosphate <=> 3-Carboxy-1-hydroxypropyl-ThPP + CO2 (R00621, EC 1.2.4.2). Catalysed by 2-oxoglutarate dehydrogenase E1 component: sucA (RPJ_01285).
* 3-Carboxy-1-hydroxypropyl-ThPP + Enzyme N6-(lipoyl)lysine <=> [Dihydrolipoyllysine-residue succinyltransferase] S-succinyldihydrolipoyllysine + Thiamin diphosphate (R03316, EC 1.2.4.2). Catalysed by 2-oxoglutarate dehydrogenase E1 component: sucA.
* [Dihydrolipoyllysine-residue succinyltransferase] S-glutaryldihydrolipoyllysine => Enzyme N6-(dihydrolipoyl)lysine + Glutaryl-CoA. Glutaryl-CoA + Enzyme N6-(dihydrolipoyl)lysine <=> CoA + [Dihydrolipoyllysine-residue succinyltransferase] S-glutaryldihydrolipoyllysine (R02571, EC 2.3.1.61). Catalysed by 2-oxoglutarate dehydrogenase E2 component (dihydrolipoamide succinyltransferase): RPJ_01275.
* [Dihydrolipoyllysine-residue succinyltransferase] S-succinyldihydrolipoyllysine => Succinyl-CoA + Enzyme N6-(dihydrolipoyl)lysine. Succinyl-CoA + Enzyme N6-(dihydrolipoyl)lysine <=> CoA + [Dihydrolipoyllysine-residue succinyltransferase] S-succinyldihydrolipoyllysine (R02570, EC 2.3.1.61). Catalysed by 2-oxoglutarate dehydrogenase E2 component (dihydrolipoamide succinyltransferase): RPJ_01275.

Modules complete in this genome
* Pyruvate oxidation, pyruvate => acetyl-CoA (M00307)
* Lipoic acid biosynthesis, plants and bacteria, octanoyl-ACP => dihydrolipoyl-E2/H (M00881)
